tRNA-uridine 2-thiolation (bacteria) in an organism that the file does not name
Subsystem of halo_metacycmodel_60 (Halo-GEM), a genome-scale metabolic model of an organism that the file does not name. It holds 7 reactions and 6 genes.

- L-cysteine + -Cys- -> L-alanine + C15812 in the system. cysteine desulfurase;L-cysteine:[protein cysteine] sulfurtransferase, encoded by g2613.
- FAD + 2 H+ + H2O + a 5-carboxymethylaminomethyl-2-thiouridine34 in tRNA -> FADH2 + glyoxylate + a 5-(aminomethyl)-2-thiouridine34 in tRNA in the system. 5-aminomethyl-2-thiouridine synthase, encoded by g2721. PMID 15247431.
- S-Adenosyl-L-methionine + a 5-(aminomethyl)-2-thiouridine34 in tRNA -> S-adenosyl-L-homocysteine + H+ + a 5-[(methylamino)methyl]-2-thiouridine34 in tRNA in the system. 5-methylaminomethyl-2-thiouridine-forming methyltransferase (EC 2.1.1.61), encoded by g2721.
- ATP + A(H2) + TusE-S-sulfanylcysteine + a tRNA uridine34 -> AMP + an oxidized electron carrier + diphosphate + H+ + TusE-L-cysteine + a 2-thiouridine in tRNA in the system. tRNA-specific 2-thiouridylase (EC 2.8.1.13), encoded by g3077.
- an oxidized electron carrier + glycine + GTP + (-)CH2H4folate + H2O + a 2-thiouridine in tRNA -> DIHYDROFOLATE-GLU-N + A(H2) + GDP + 2 H+ + phosphate + a 5-carboxymethylaminomethyl-2-thiouridine34 in tRNA in the system. 5-carboxymethylaminomethyluridine-tRNA synthase, encoded by g1898.
- C15812 + TusE-L-cysteine -> -Cys- + TusE-S-sulfanylcysteine in the system. TusD:TusE sulfurtransferase, encoded by g3840.
- C15812 (TusA-Persulfides) + -Cys- (TusD-L-cysteine) -> -Cys- (TusA-L-cysteine) + C15812 (TusD-Persulfides) in the system. TusA:TusD sulfurtransferase, encoded by g3837.

Genes: g2721, g2613, g3077, g1898, g3837, g3840